469616.30 (emmamglass/PATHGENN): Selenocompound metabolism
Organism: Fusobacterium mortiferum ATCC 9817
8 reactions and 24 genes.
The model file names no subsystems; reactions are grouped by the subsystem or pathway that their identifiers have in BiGG, VMH, KEGG or MetaCyc, so a group may be only a fragment of its pathway.
The model names genes by KEGG entries, such as pmob:HG718_01310. These are probably homologs, not this organism's own genes.

- Selenate + ATP <=> PPi + Adenylylselenate in the cytosol. ATP:selenate adenylyltransferase (EC 2.7.7.4), encoded by pmob:HG718_01310 or cck:Ccar_10415 or brk:CWS35_01960 or rpe:RPE_1761 or rop:ROP_09870 or azl:AZL_009320.
- Selenite + 3 NADPH + 4 H+ <=> Selenide + 3 H2O + 3 NADP in the cytosol. Hydrogen selenide:NADP+ oxidoreductase (EC 1.8.1.-, 1.8.1.9), encoded by cyc:PCC7424_3812 or fmo:C4N19_05435 or psim:KR76_26690 or fmo:C4N19_12680.
- H2O + ATP + Selenide <=> Selenophosphate + Phosphate + AMP + H+ in the cytosol. Selenide,Water Dikinase (EC 2.7.9.3), encoded by fmo:C4N19_11875.
- L-Seryl-tRNA(Sec) + Selenophosphate <=> L-Selenocysteinyl-tRNA(Sec) + Phosphate + 2 H+ in the cytosol. Selenocysteine synthase (EC 2.9.1.1), encoded by fmo:C4N19_11870 or fmo:C4N19_01600.
- Methylselenic acid + 2 NADPH + 3 H+ <=> Methaneselenol + 2 H2O + 2 NADP in the cytosol. methaneselenol:NADP+ oxidoreductase (EC 1.8.1.9), encoded by cyc:PCC7424_3812 or fmo:C4N19_05435 or psim:KR76_26690 or fmo:C4N19_12680.
- Selenomethionine + H2O <=> Methaneselenol + NH3 + 2-Oxobutyrate in the cytosol. Selenomethionine methanethiol-lyase (deaminating) (EC 4.4.1.1, 4.4.1.11), encoded by cbi:CLJ_B0032 or fmo:C4N19_01930 or fmo:C4N19_04590 or fmo:C4N19_06325.
- Selenocystathionine + H2O <=> NH3 + Pyruvate + Selenohomocysteine in the cytosol. Selenocystathionine L-homocysteine-lyase (deaminating) (EC 4.4.1.8), encoded by fmo:C4N19_07470 or fmo:C4N19_10460 or tta:Theth_1508 or fmo:C4N19_01940 or fmo:C4N19_03865.
- 5-Methyltetrahydropteroyltri-L-glutamate + Selenohomocysteine <=> Tetrahydropteroyltri-L-glutamate + Selenomethionine in the cytosol. 5-methyltetrahydropteroyltri-L-glutamate:L-selenohomocysteine Se-methyltransferase (EC 2.1.1.13, 2.1.1.14), encoded by daa:AKL17_2636 or fmo:C4N19_07450.